A KEGG organism pathway
Organism: Cronobacter universalis (Prokaryotes > Bacteria > Enterobacteria > Cronobacter)
The steps and any description are KEGG's general ones. This genome's genes are matched to them by orthology.
Only part of this genome's gene assignments is listed here.

## Reaction sequence 1
1) beta-D-Glucose 6-phosphate => D-Glucono-1,5-lactone 6-phosphate. beta-D-Glucose 6-phosphate + NADP+ <=> D-Glucono-1,5-lactone 6-phosphate + NADPH + H+ (R02736, EC 1.1.1.363, 1.1.1.49). Catalysed by glucose-6-phosphate 1-dehydrogenase: AFK65_11940. Alternatively: beta-D-Glucose 6-phosphate + NAD+ <=> D-Glucono-1,5-lactone 6-phosphate + NADH + H+ (R10907, EC 1.1.1.363). Catalysed by glucose-6-phosphate 1-dehydrogenase: AFK65_11940.
2) D-Glucono-1,5-lactone 6-phosphate => 6-Phospho-D-gluconate. D-Glucono-1,5-lactone 6-phosphate + H2O <=> 6-Phospho-D-gluconate (R02035, EC 3.1.1.31). Catalysed by 6-phosphogluconolactonase: AFK65_06290.
3) 6-Phospho-D-gluconate => D-Ribulose 5-phosphate. 6-Phospho-D-gluconate + NADP+ <=> D-Ribulose 5-phosphate + CO2 + NADPH + H+ (R01528, EC 1.1.1.44). Catalysed by 6-phosphogluconate dehydrogenase: AFK65_12820. Alternatively: 6-Phospho-D-gluconate + NAD+ <=> D-Ribulose 5-phosphate + CO2 + NADH + H+ (R10221, EC 1.1.1.343). Catalysed by 6-phosphogluconate dehydrogenase: AFK65_12820.
4) D-Ribulose 5-phosphate <=> D-Xylulose 5-phosphate (R01529, EC 5.1.3.1). Catalysed by ribulose-phosphate 3-epimerase: AFK65_18240.
5) From the product of step 3: D-Ribulose 5-phosphate <=> D-Ribose 5-phosphate. D-Ribose 5-phosphate <=> D-Ribulose 5-phosphate (R01056, EC 5.3.1.6). Catalysed by ribose 5-phosphate isomerase A: AFK65_16020.
6) D-Ribose 5-phosphate + D-Xylulose 5-phosphate <=> Sedoheptulose 7-phosphate + D-Glyceraldehyde 3-phosphate. Sedoheptulose 7-phosphate + D-Glyceraldehyde 3-phosphate <=> D-Ribose 5-phosphate + D-Xylulose 5-phosphate (R01641, EC 2.2.1.1). Catalysed by transketolase: AFK65_05455, AFK65_05460, AFK65_14400, AFK65_16065.
7) Sedoheptulose 7-phosphate + D-Glyceraldehyde 3-phosphate <=> D-Erythrose 4-phosphate + D-Fructose 6-phosphate (R08575, EC 2.2.1.2). Catalysed by transaldolase: AFK65_03250, AFK65_14395.
8) D-Erythrose 4-phosphate + D-Xylulose 5-phosphate <=> D-Fructose 6-phosphate + D-Glyceraldehyde 3-phosphate. D-Fructose 6-phosphate + D-Glyceraldehyde 3-phosphate <=> D-Erythrose 4-phosphate + D-Xylulose 5-phosphate (R01067, EC 2.2.1.1). Catalysed by transketolase: AFK65_05455, AFK65_05460, AFK65_14400, AFK65_16065.
9) D-Fructose 6-phosphate <=> alpha-D-Glucose 6-phosphate. alpha-D-Glucose 6-phosphate <=> D-Fructose 6-phosphate (R13199, EC 5.3.1.9). Catalysed by glucose-6-phosphate isomerase: pgi (AFK65_17705).
10) alpha-D-Glucose 6-phosphate <=> beta-D-Glucose 6-phosphate (R02739, EC 5.3.1.9). Catalysed by glucose-6-phosphate isomerase: pgi.

## Reaction sequence 2
1) alpha-D-Glucose => alpha-D-Glucose 6-phosphate. ATP + alpha-D-Glucose <=> ADP + alpha-D-Glucose 6-phosphate (R01786, EC 2.7.1.2). Catalysed by glucokinase: glk (AFK65_14095).
2) alpha-D-Glucose 6-phosphate <=> D-Fructose 6-phosphate. Reaction R13199 (pgi), as in step 9 of reaction sequence 1.
3) D-Fructose 6-phosphate => D-Fructose 1,6-bisphosphate. ATP + D-Fructose 6-phosphate <=> ADP + D-Fructose 1,6-bisphosphate (R00756, EC 2.7.1.11). Catalysed by 6-phosphofructokinase 1: AFK65_19235; 6-phosphofructokinase 2: AFK65_08360.
4) D-Fructose 1,6-bisphosphate <=> Glycerone phosphate + D-Glyceraldehyde 3-phosphate (R01068, EC 4.1.2.13). Catalysed by fructose-bisphosphate aldolase, class II: AFK65_16045; fructose-bisphosphate aldolase, class I: AFK65_13055.
5) Glycerone phosphate <=> D-Glyceraldehyde 3-phosphate. D-Glyceraldehyde 3-phosphate <=> Glycerone phosphate (R01015, EC 5.3.1.1). Catalysed by triosephosphate isomerase (TIM): AFK65_00405.
6) D-Glyceraldehyde 3-phosphate <=> 3-Phospho-D-glyceroyl phosphate. D-Glyceraldehyde 3-phosphate + Orthophosphate + NAD+ <=> 3-Phospho-D-glyceroyl phosphate + NADH + H+ (R01061, EC 1.2.1.12). Catalysed by glyceraldehyde 3-phosphate dehydrogenase (phosphorylating): AFK65_04390, AFK65_08190.
7) 3-Phospho-D-glyceroyl phosphate <=> 3-Phospho-D-glycerate. ATP + 3-Phospho-D-glycerate <=> ADP + 3-Phospho-D-glyceroyl phosphate (R01512, EC 2.7.2.3). Catalysed by phosphoglycerate kinase: AFK65_16050.
8) 3-Phospho-D-glycerate <=> 2-Phospho-D-glycerate. 2-Phospho-D-glycerate <=> 3-Phospho-D-glycerate (R01518, EC 5.4.2.11, 5.4.2.12). Catalysed by 2,3-bisphosphoglycerate-dependent phosphoglycerate mutase: gpmA (AFK65_06235); 2,3-bisphosphoglycerate-independent phosphoglycerate mutase: AFK65_19290; 2,3-bisphosphoglycerate-dependent phosphoglycerate mutase: AFK65_03185.
9) 2-Phospho-D-glycerate <=> Phosphoenolpyruvate. 2-Phospho-D-glycerate <=> Phosphoenolpyruvate + H2O (R00658, EC 4.2.1.11). Catalysed by enolase 1/2/3: eno (AFK65_15525).
10) Phosphoenolpyruvate => Pyruvate. ATP + Pyruvate <=> ADP + Phosphoenolpyruvate (R00200, EC 2.7.1.40). Catalysed by pyruvate kinase: AFK65_08590, AFK65_11950.

## Reaction sequence 3
1) Acetyl-CoA + Oxaloacetate <=> Citrate. Citrate + CoA <=> Acetyl-CoA + H2O + Oxaloacetate (R00351, EC 2.3.3.1). Catalysed by citrate synthase: gltA (AFK65_06090).
2) Citrate => Isocitrate. Citrate <=> cis-Aconitate + H2O (R01325, EC 4.2.1.3). Catalysed by aconitate hydratase: AFK65_11055; aconitate hydratase 2 / 2-methylisocitrate dehydratase: AFK65_03735. Then: Isocitrate <=> cis-Aconitate + H2O (R01900, EC 4.2.1.3). Catalysed by aconitate hydratase: AFK65_11055; aconitate hydratase 2 / 2-methylisocitrate dehydratase: AFK65_03735. Alternatively: Citrate <=> Isocitrate (R01324, EC 4.2.1.3). Catalysed by aconitate hydratase: AFK65_11055; aconitate hydratase 2 / 2-methylisocitrate dehydratase: AFK65_03735.
3) Isocitrate => 2-Oxoglutarate. Isocitrate + NADP+ <=> Oxalosuccinate + NADPH + H+ (R01899, EC 1.1.1.42). Catalysed by isocitrate dehydrogenase: AFK65_07930. Then: Oxalosuccinate <=> 2-Oxoglutarate + CO2 (R00268, EC 1.1.1.42). Catalysed by isocitrate dehydrogenase: AFK65_07930. Alternatively: Isocitrate + NADP+ <=> 2-Oxoglutarate + CO2 + NADPH + H+ (R00267, EC 1.1.1.42). Catalysed by isocitrate dehydrogenase: AFK65_07930.
4) 2-Oxoglutarate + Enzyme N6-(lipoyl)lysine => [Dihydrolipoyllysine-residue succinyltransferase] S-succinyldihydrolipoyllysine. 2-Oxoglutarate + Thiamin diphosphate <=> 3-Carboxy-1-hydroxypropyl-ThPP + CO2 (R00621, EC 1.2.4.2). Catalysed by 2-oxoglutarate dehydrogenase E1 component: AFK65_06115. Then: 3-Carboxy-1-hydroxypropyl-ThPP + Enzyme N6-(lipoyl)lysine <=> [Dihydrolipoyllysine-residue succinyltransferase] S-succinyldihydrolipoyllysine + Thiamin diphosphate (R03316, EC 1.2.4.2). Catalysed by 2-oxoglutarate dehydrogenase E1 component: AFK65_06115. Alternatively: 2-Oxoglutarate + Enzyme N6-(lipoyl)lysine <=> [Dihydrolipoyllysine-residue succinyltransferase] S-succinyldihydrolipoyllysine + CO2 (R01700, EC 1.2.4.2). Catalysed by 2-oxoglutarate dehydrogenase E1 component: AFK65_06115.
5) [Dihydrolipoyllysine-residue succinyltransferase] S-succinyldihydrolipoyllysine => Succinyl-CoA + Enzyme N6-(dihydrolipoyl)lysine. Succinyl-CoA + Enzyme N6-(dihydrolipoyl)lysine <=> CoA + [Dihydrolipoyllysine-residue succinyltransferase] S-succinyldihydrolipoyllysine (R02570, EC 2.3.1.61). Catalysed by 2-oxoglutarate dehydrogenase E2 component (dihydrolipoamide succinyltransferase): AFK65_06120.
6) Enzyme N6-(dihydrolipoyl)lysine => Enzyme N6-(lipoyl)lysine. Enzyme N6-(dihydrolipoyl)lysine + NAD+ <=> Enzyme N6-(lipoyl)lysine + NADH + H+ (R07618, EC 1.8.1.4). Catalysed by dihydrolipoyl dehydrogenase: AFK65_03720.
7) Succinyl-CoA <=> Succinate. ATP + Succinate + CoA <=> ADP + Orthophosphate + Succinyl-CoA (R00405, EC 6.2.1.5). Catalysed by succinyl-CoA synthetase alpha subunit: AFK65_06130; succinyl-CoA synthetase beta subunit: sucC (AFK65_06125).
8) Succinate <=> Fumarate. Quinone + Succinate <=> Hydroquinone + Fumarate (R02164, EC 1.3.5.1). Catalysed by succinate dehydrogenase flavoprotein subunit: sdhA (AFK65_06105); succinate dehydrogenase iron-sulfur subunit: sdhB (AFK65_06110); succinate dehydrogenase cytochrome b subunit: sdhC (AFK65_06095); succinate dehydrogenase membrane anchor subunit: sdhD (AFK65_06100); succinate dehydrogenase flavoprotein subunit: AFK65_17295; succinate dehydrogenase iron-sulfur subunit: AFK65_17300; succinate dehydrogenase subunit C: AFK65_17305; succinate dehydrogenase subunit D: AFK65_17310.
9) Fumarate <=> (S)-Malate. (S)-Malate <=> Fumarate + H2O (R01082, EC 4.2.1.2). Catalysed by fumarate hydratase, class I: AFK65_09120; fumarate hydratase, class II: fumC (AFK65_09125).
10) (S)-Malate => Oxaloacetate. (S)-Malate + NAD+ <=> Oxaloacetate + NADH + H+ (R00342, EC 1.1.1.37). Catalysed by malate dehydrogenase: AFK65_01920. Alternatively: (S)-Malate + Quinone <=> Oxaloacetate + Hydroquinone (R00361, EC 1.1.5.4). Catalysed by malate dehydrogenase (quinone): AFK65_00705.

## Reaction sequence 4
1) Acetyl-CoA + Oxaloacetate <=> Citrate. Reaction R00351 (gltA), as in step 1 of reaction sequence 3.
2) Citrate => cis-Aconitate. Reaction R01325 (AFK65_11055, AFK65_03735), as in step 2 of reaction sequence 3.
3) cis-Aconitate => Isocitrate. Reaction R01900 (AFK65_11055, AFK65_03735), as in step 2 of reaction sequence 3.
4) Isocitrate => Glyoxylate. Isocitrate <=> Succinate + Glyoxylate (R00479, EC 4.1.3.1). Catalysed by isocitrate/methylisocitrate lyase: AFK65_17785.
5) Acetyl-CoA + Glyoxylate <=> (S)-Malate. (S)-Malate + CoA <=> Acetyl-CoA + H2O + Glyoxylate (R00472, EC 2.3.3.9). Catalysed by malate synthase: AFK65_17790.
6) (S)-Malate <=> Oxaloacetate. Reaction R00342 (AFK65_01920), as in step 10 of reaction sequence 3.

## Reaction sequence 5
1) beta-D-Glucose 6-phosphate => D-Glucono-1,5-lactone 6-phosphate. Reaction R02736 (AFK65_11940), as in step 1 of reaction sequence 1.
2) D-Glucono-1,5-lactone 6-phosphate => 6-Phospho-D-gluconate. Reaction R02035 (AFK65_06290), as in step 2 of reaction sequence 1.
3) 6-Phospho-D-gluconate => 2-Dehydro-3-deoxy-6-phospho-D-gluconate. 6-Phospho-D-gluconate <=> 2-Dehydro-3-deoxy-6-phospho-D-gluconate + H2O (R02036, EC 4.2.1.12). Catalysed by phosphogluconate dehydratase: AFK65_11935.
4) 2-Dehydro-3-deoxy-6-phospho-D-gluconate <=> D-Glyceraldehyde 3-phosphate + Pyruvate (R05605, EC 4.1.2.14). Catalysed by 2-dehydro-3-deoxyphosphogluconate aldolase / (4S)-4-hydroxy-2-oxoglutarate aldolase: AFK65_11930.

## Reaction sequence 6
1) Glycine + Lipoylprotein <=> [Protein]-S8-aminomethyldihydrolipoyllysine + CO2 (R03425, EC 1.4.4.2). Catalysed by glycine cleavage system P protein (glycine dehydrogenase): AFK65_15970.
2) [Protein]-S8-aminomethyldihydrolipoyllysine + Tetrahydrofolate <=> Dihydrolipoylprotein + 5,10-Methylenetetrahydrofolate + Ammonia (R04125, EC 2.1.2.10). Catalysed by glycine cleavage system T protein (aminomethyltransferase): gcvT (AFK65_15980).
3) Dihydrolipoylprotein => Lipoylprotein. Dihydrolipoylprotein + NAD+ <=> Lipoylprotein + NADH + H+ (R03815, EC 1.8.1.4). Catalysed by dihydrolipoyl dehydrogenase: AFK65_03720.
4) From the substrate of step 2: Glycine + Tetrahydrofolate => Ammonia + 5,10-Methylenetetrahydrofolate. Glycine + Tetrahydrofolate + NAD+ <=> 5,10-Methylenetetrahydrofolate + Ammonia + CO2 + NADH + H+ (R01221, EC 1.4.1.27). Catalysed by glycine cleavage system P protein (glycine dehydrogenase): AFK65_15970; dihydrolipoyl dehydrogenase: AFK65_03720; glycine cleavage system T protein (aminomethyltransferase): gcvT; glycine cleavage system H protein: AFK65_15975.

## Reaction sequence 7
1) 3-Phospho-D-glycerate => 3-Phosphonooxypyruvate. 3-Phospho-D-glycerate + NAD+ <=> 3-Phosphonooxypyruvate + NADH + H+ (R01513, EC 1.1.1.95). Catalysed by D-3-phosphoglycerate dehydrogenase / 2-oxoglutarate reductase: AFK65_16015.
2) 3-Phosphonooxypyruvate => O-Phospho-L-serine. O-Phospho-L-serine + 2-Oxoglutarate <=> 3-Phosphonooxypyruvate + L-Glutamate (R04173, EC 2.6.1.52). Catalysed by phosphoserine aminotransferase: AFK65_06980.
3) O-Phospho-L-serine => L-Serine. O-Phospho-L-serine + H2O <=> L-Serine + Orthophosphate (R00582, EC 3.1.3.3). Catalysed by phosphoserine phosphatase: serB (AFK65_03095).

## Reaction sequence 8
1) Pyruvate + Thiamin diphosphate => 2-(alpha-Hydroxyethyl)thiamine diphosphate. Pyruvate + Thiamin diphosphate <=> 2-(alpha-Hydroxyethyl)thiamine diphosphate + CO2 (R00014, EC 1.2.4.1). Catalysed by pyruvate dehydrogenase E1 component: aceE (AFK65_03710).
2) 2-(alpha-Hydroxyethyl)thiamine diphosphate + Enzyme N6-(lipoyl)lysine <=> [Dihydrolipoyllysine-residue acetyltransferase] S-acetyldihydrolipoyllysine + Thiamin diphosphate (R03270, EC 1.2.4.1). Catalysed by pyruvate dehydrogenase E1 component: aceE.
3) [Dihydrolipoyllysine-residue acetyltransferase] S-acetyldihydrolipoyllysine => Acetyl-CoA + Enzyme N6-(dihydrolipoyl)lysine. Acetyl-CoA + Enzyme N6-(dihydrolipoyl)lysine <=> CoA + [Dihydrolipoyllysine-residue acetyltransferase] S-acetyldihydrolipoyllysine (R02569, EC 2.3.1.12). Catalysed by pyruvate dehydrogenase E2 component (dihydrolipoyllysine-residue acetyltransferase): aceF (AFK65_03715).
* Alternative to steps 1-3: Pyruvate => Acetyl-CoA. Pyruvate + CoA + NAD+ <=> Acetyl-CoA + CO2 + NADH + H+ (R00209, EC 1.2.1.104). Catalysed by pyruvate dehydrogenase E1 component: aceE; dihydrolipoyl dehydrogenase: AFK65_03720; pyruvate dehydrogenase E2 component (dihydrolipoyllysine-residue acetyltransferase): aceF. Alternatively: 2 Reduced ferredoxin + Acetyl-CoA + CO2 + 2 H+ <=> 2 Oxidized ferredoxin + Pyruvate + CoA (R01196, EC 1.2.7.1). Catalysed by pyruvate-ferredoxin/flavodoxin oxidoreductase: AFK65_10735. Alternatively: Pyruvate + CoA + Oxidized flavodoxin <=> Acetyl-CoA + CO2 + Reduced flavodoxin (R10866, EC 1.2.8.1). Catalysed by pyruvate-ferredoxin/flavodoxin oxidoreductase: AFK65_10735.
4) Enzyme N6-(dihydrolipoyl)lysine => Enzyme N6-(lipoyl)lysine. Reaction R07618 (AFK65_03720), as in step 6 of reaction sequence 3.

## Reaction sequence 9
1) L-Serine => O-Acetyl-L-serine. L-Serine + Acetyl-CoA <=> O-Acetyl-L-serine + CoA (R00586, EC 2.3.1.30). Catalysed by serine O-acetyltransferase: cysE (AFK65_19265).
2) O-Acetyl-L-serine + Hydrogen sulfide => L-Cysteine. O-Acetyl-L-serine + Hydrogen sulfide <=> L-Cysteine + Acetate (R00897, EC 2.5.1.47). Catalysed by cysteine synthase: AFK65_05100, AFK65_14200.

## Reaction sequence 10
1) Acetyl-CoA <=> Acetyl phosphate. Acetyl-CoA + Orthophosphate <=> CoA + Acetyl phosphate (R00230, EC 2.3.1.8). Catalysed by phosphate acetyltransferase: AFK65_13750.
2) Acetyl phosphate <=> Acetate. ATP + Acetate <=> ADP + Acetyl phosphate (R00315, EC 2.7.2.1). Catalysed by acetate kinase: AFK65_13745.

## Reaction sequence 11 (genes listed for only part of it)
1) CO2 + D-Ribulose 1,5-bisphosphate => 3-Phospho-D-glycerate. Reaction R00024.
2) 3-Phospho-D-glycerate <=> 3-Phospho-D-glyceroyl phosphate. Reaction R01512 (AFK65_16050), as in step 7 of reaction sequence 2.
3) 3-Phospho-D-glyceroyl phosphate <=> D-Glyceraldehyde 3-phosphate. Reaction R01061 (AFK65_04390, AFK65_08190), as in step 6 of reaction sequence 2.
4) D-Glyceraldehyde 3-phosphate <=> Glycerone phosphate. Reaction R01015 (AFK65_00405), as in step 5 of reaction sequence 2.
5) D-Glyceraldehyde 3-phosphate + Glycerone phosphate <=> D-Fructose 1,6-bisphosphate. Reaction R01068 (AFK65_16045, AFK65_13055), as in step 4 of reaction sequence 2.
6) D-Fructose 1,6-bisphosphate => D-Fructose 6-phosphate. D-Fructose 1,6-bisphosphate + H2O <=> D-Fructose 6-phosphate + Orthophosphate (R00762, EC 3.1.3.11). Catalysed by fructose-1,6-bisphosphatase II: AFK65_00425; fructose-1,6-bisphosphatase I: AFK65_16930.
7) D-Fructose 6-phosphate + D-Glyceraldehyde 3-phosphate <=> D-Erythrose 4-phosphate + D-Xylulose 5-phosphate. Reaction R01067 (AFK65_05455, AFK65_05460, AFK65_14400, AFK65_16065), as in step 8 of reaction sequence 1.
8) D-Erythrose 4-phosphate + Glycerone phosphate => Sedoheptulose 1,7-bisphosphate. Sedoheptulose 1,7-bisphosphate <=> Glycerone phosphate + D-Erythrose 4-phosphate (R01829, EC 4.1.2.13). Catalysed by fructose-bisphosphate aldolase, class II: AFK65_16045; fructose-bisphosphate aldolase, class I: AFK65_13055.
9) From the product of step 7: D-Erythrose 4-phosphate + D-Fructose 6-phosphate <=> Sedoheptulose 7-phosphate + D-Glyceraldehyde 3-phosphate. Reaction R08575 (AFK65_03250, AFK65_14395), as in step 7 of reaction sequence 1.
10) From the product of step 8: Sedoheptulose 1,7-bisphosphate => Sedoheptulose 7-phosphate. Reaction R01845.
11) Sedoheptulose 7-phosphate + D-Glyceraldehyde 3-phosphate <=> D-Ribose 5-phosphate + D-Xylulose 5-phosphate. Reaction R01641 (AFK65_05455, AFK65_05460, AFK65_14400, AFK65_16065), as in step 6 of reaction sequence 1.
12) D-Ribose 5-phosphate <=> D-Ribulose 5-phosphate. Reaction R01056 (AFK65_16020), as in step 5 of reaction sequence 1.
13) From the product of step 11: D-Xylulose 5-phosphate <=> D-Ribulose 5-phosphate. Reaction R01529 (AFK65_18240), as in step 4 of reaction sequence 1.
14) D-Ribulose 5-phosphate => D-Ribulose 1,5-bisphosphate. Reaction R01523.

## Reaction sequence 12 (genes listed for only part of it)
1) Acetyl-CoA <=> Pyruvate. Reaction R01196 (AFK65_10735), as in the alternative to steps 1-3 of reaction sequence 8. Alternatively: Reaction R10866 (AFK65_10735), as in the alternative to steps 1-3 of reaction sequence 8.
2) Pyruvate => Phosphoenolpyruvate. ATP + Pyruvate + H2O <=> AMP + Phosphoenolpyruvate + Orthophosphate (R00199, EC 2.7.9.2). Catalysed by pyruvate, water dikinase: AFK65_08495.
3) Phosphoenolpyruvate => Oxaloacetate. Orthophosphate + Oxaloacetate <=> H2O + Phosphoenolpyruvate + CO2 (R00345, EC 4.1.1.31). Catalysed by phosphoenolpyruvate carboxylase: AFK65_00730.
4) Oxaloacetate <=> (S)-Malate. Reaction R00342 (AFK65_01920), as in step 10 of reaction sequence 3.
5) (S)-Malate <=> Fumarate. Reaction R01082 (AFK65_09120, fumC), as in step 9 of reaction sequence 3.
6) Fumarate <=> Succinate. Reaction R02164 (sdhA, sdhB, sdhC, sdhD, AFK65_17295, AFK65_17300, AFK65_17305, AFK65_17310), as in step 8 of reaction sequence 3.
7) Succinate <=> Succinyl-CoA. Reaction R00405 (AFK65_06130, sucC), as in step 7 of reaction sequence 3.
8) Succinyl-CoA <=> 2-Oxoglutarate. Reaction R01197.
9) 2-Oxoglutarate <=> Isocitrate. Reaction R00267 (AFK65_07930), as in step 3 of reaction sequence 3.
10) Isocitrate => cis-Aconitate. Reaction R01900 (AFK65_11055, AFK65_03735), as in step 2 of reaction sequence 3.
11) cis-Aconitate => Citrate. Reaction R01325 (AFK65_11055, AFK65_03735), as in step 2 of reaction sequence 3.
12) Citrate => (3S)-Citryl-CoA. Reaction R01322.
13) (3S)-Citryl-CoA => Oxaloacetate + Acetyl-CoA. Reaction R00354.

## Further reactions
* Acetyl-CoA => Malonyl-CoA. ATP + Acetyl-CoA + HCO3- <=> ADP + Orthophosphate + Malonyl-CoA (R00742, EC 6.4.1.2). Catalysed by acetyl-CoA carboxylase, biotin carboxylase subunit: AFK65_01805; acetyl-CoA carboxylase carboxyl transferase subunit alpha: AFK65_04015; acetyl-CoA carboxylase carboxyl transferase subunit beta: AFK65_13855; acetyl-CoA carboxylase biotin carboxyl carrier protein: AFK65_01810.
* 3-Hydroxypropionyl-CoA => Propenoyl-CoA. 3-Hydroxypropionyl-CoA <=> Propenoyl-CoA + H2O (R03045, EC 4.2.1.17). Catalysed by 3-hydroxyacyl-CoA dehydrogenase / enoyl-CoA hydratase / 3-hydroxybutyryl-CoA epimerase: fadJ (AFK65_13945); 3-hydroxyacyl-CoA dehydrogenase / enoyl-CoA hydratase / 3-hydroxybutyryl-CoA epimerase / enoyl-CoA isomerase: fadB (AFK65_01475).
* Crotonoyl-CoA <=> (S)-3-Hydroxybutanoyl-CoA. (S)-3-Hydroxybutanoyl-CoA <=> Crotonoyl-CoA + H2O (R03026, EC 4.2.1.17). Catalysed by 3-hydroxyacyl-CoA dehydrogenase / enoyl-CoA hydratase / 3-hydroxybutyryl-CoA epimerase: fadJ; 3-hydroxyacyl-CoA dehydrogenase / enoyl-CoA hydratase / 3-hydroxybutyryl-CoA epimerase / enoyl-CoA isomerase: fadB.
* (S)-3-Hydroxybutanoyl-CoA <=> Acetoacetyl-CoA. (S)-3-Hydroxybutanoyl-CoA + NAD+ <=> Acetoacetyl-CoA + NADH + H+ (R01975, EC 1.1.1.35). Catalysed by 3-hydroxyacyl-CoA dehydrogenase / enoyl-CoA hydratase / 3-hydroxybutyryl-CoA epimerase: fadJ; 3-hydroxyacyl-CoA dehydrogenase / enoyl-CoA hydratase / 3-hydroxybutyryl-CoA epimerase / enoyl-CoA isomerase: fadB.
* Acetoacetyl-CoA <=> Acetyl-CoA. 2 Acetyl-CoA <=> CoA + Acetoacetyl-CoA (R00238, EC 2.3.1.9). Catalysed by acetyl-CoA C-acetyltransferase: AFK65_15840.
* Hydrogen peroxide => Oxygen. 2 Hydrogen peroxide <=> Oxygen + 2 H2O (R00009, EC 1.11.1.6). Catalysed by catalase: katE (AFK65_08305).
* Glycine => L-Serine. 5,10-Methylenetetrahydrofolate + Glycine + H2O <=> Tetrahydrofolate + L-Serine (R00945, EC 2.1.2.1). Catalysed by glycine hydroxymethyltransferase: AFK65_14760.
* (S)-Malate <=> Pyruvate. (S)-Malate + NAD+ <=> Pyruvate + CO2 + NADH + H+ (R00214, EC 1.1.1.38). Catalysed by malate dehydrogenase (oxaloacetate-decarboxylating): AFK65_04430.
* Acetate => Acetyl-CoA. ATP + Acetate + CoA <=> AMP + Diphosphate + Acetyl-CoA (R00235, EC 6.2.1.1). Catalysed by acetyl-CoA synthetase: AFK65_17460.
* CO2 => Formate. CO2 + Hydrogen <=> Formate (R12754, EC 1.17.98.5). Catalysed by formate dehydrogenase (hydrogenase) / hydrogen-dependent carbon dioxide reductase: AFK65_08730, AFK65_08745, AFK65_08750.
* 10-Formyltetrahydrofolate => 5,10-Methenyltetrahydrofolate. 5,10-Methenyltetrahydrofolate + H2O <=> 10-Formyltetrahydrofolate + H+ (R01655, EC 3.5.4.9). Catalysed by methylenetetrahydrofolate dehydrogenase (NADP+) / methenyltetrahydrofolate cyclohydrolase: AFK65_05485.
* 5,10-Methenyltetrahydrofolate => 5,10-Methylenetetrahydrofolate. 5,10-Methylenetetrahydrofolate + NADP+ <=> 5,10-Methenyltetrahydrofolate + NADPH (R01220, EC 1.5.1.5). Catalysed by methylenetetrahydrofolate dehydrogenase (NADP+) / methenyltetrahydrofolate cyclohydrolase: AFK65_05485.
* 5,10-Methylenetetrahydrofolate => 5-Methyltetrahydrofolate. 5-Methyltetrahydrofolate + NAD+ <=> 5,10-Methylenetetrahydrofolate + NADH + H+ (R07168, EC 1.5.1.54). Catalysed by methylenetetrahydrofolate reductase (NADH): metF (AFK65_00695).
* 3-Oxopropanoate => Acetyl-CoA. 3-Oxopropanoate + CoA + NAD+ <=> Acetyl-CoA + CO2 + NADH + H+ (R00705, EC 1.2.1.18, 1.2.1.27). Catalysed by malonate-semialdehyde dehydrogenase (acetylating) / methylmalonate-semialdehyde dehydrogenase: AFK65_04445.
* 3-Oxopropanoate => Acetyl-CoA. 3-Oxopropanoate + CoA + NADP+ <=> Acetyl-CoA + CO2 + NADPH + H+ (R00706, EC 1.2.1.18). Catalysed by malonate-semialdehyde dehydrogenase (acetylating) / methylmalonate-semialdehyde dehydrogenase: AFK65_04445.
* 2-Dehydro-3-deoxy-D-gluconate => 2-Dehydro-3-deoxy-6-phospho-D-gluconate. ATP + 2-Dehydro-3-deoxy-D-gluconate <=> ADP + 2-Dehydro-3-deoxy-6-phospho-D-gluconate (R01541, EC 2.7.1.45). Catalysed by 2-dehydro-3-deoxygluconokinase: AFK65_18810, AFK65_18970.
* Oxaloacetate => Phosphoenolpyruvate. ATP + Oxaloacetate <=> ADP + Phosphoenolpyruvate + CO2 (R00341, EC 4.1.1.49). Catalysed by phosphoenolpyruvate carboxykinase (ATP): AFK65_18325.
* (S)-Malate <=> Pyruvate + CO2. (S)-Malate + NADP+ <=> Pyruvate + CO2 + NADPH + H+ (R00216, EC 1.1.1.40). Catalysed by malate dehydrogenase (oxaloacetate-decarboxylating)(NADP+): AFK65_14390.
* D-Ribose 5-phosphate <=> 5-Phospho-alpha-D-ribose 1-diphosphate. ATP + D-Ribose 5-phosphate <=> AMP + 5-Phospho-alpha-D-ribose 1-diphosphate (R01049, EC 2.7.6.1). Catalysed by ribose-phosphate pyrophosphokinase: AFK65_11460, AFK65_18120.
* (Z)-But-2-ene-1,2,3-tricarboxylate <=> (2S,3R)-3-Hydroxybutane-1,2,3-tricarboxylate. (2S,3R)-3-Hydroxybutane-1,2,3-tricarboxylate <=> (Z)-But-2-ene-1,2,3-tricarboxylate + H2O (R04425, EC 4.2.1.99). Catalysed by aconitate hydratase 2 / 2-methylisocitrate dehydratase: AFK65_03735.
* Succinate semialdehyde <=> 4-Hydroxybutanoic acid. 4-Hydroxybutanoic acid + NAD+ <=> Succinate semialdehyde + NADH + H+ (R01644, EC 1.1.1.61). Catalysed by 4-hydroxybutyrate dehydrogenase / sulfolactaldehyde 3-reductase: AFK65_19600.
* 2-Oxoglutarate => Succinyl-CoA. 2-Oxoglutarate + CoA + NAD+ <=> Succinyl-CoA + CO2 + NADH + H+ (R08549, EC 1.2.1.105). Catalysed by 2-oxoglutarate dehydrogenase E1 component: AFK65_06115; dihydrolipoyl dehydrogenase: AFK65_03720; 2-oxoglutarate dehydrogenase E2 component (dihydrolipoamide succinyltransferase): AFK65_06120.
* alpha-D-Glucose 6-phosphate <=> beta-D-Fructose 6-phosphate (R02740, EC 5.3.1.9). Catalysed by glucose-6-phosphate isomerase: pgi.
* L-Serine => Ammonia + Pyruvate. L-Serine <=> Pyruvate + Ammonia (R00220, EC 4.3.1.17, 4.3.1.19). Catalysed by L-serine dehydratase: AFK65_11755, AFK65_15590; threonine dehydratase: AFK65_00865.
* Ammonia => Carbamoyl phosphate. ATP + Ammonia + HCO3- <=> ADP + Carbamoyl phosphate + H2O (R00150, EC 2.7.2.2). Catalysed by carbamate kinase: AFK65_02540.
* Formate => CO2. Formate + NAD+ <=> H+ + CO2 + NADH (R00519, EC 1.17.1.9). Catalysed by formate dehydrogenase major subunit: AFK65_00500, AFK65_00505, AFK65_04645; formate dehydrogenase iron-sulfur subunit: AFK65_00495; formate dehydrogenase subunit gamma: AFK65_00490.
* D-Gluconic acid => 6-Phospho-D-gluconate. ATP + D-Gluconic acid <=> ADP + 6-Phospho-D-gluconate (R01737, EC 2.7.1.12). Catalysed by gluconokinase: gntK (AFK65_18485).
* Formaldehyde => Formate. S-Formylglutathione + H2O <=> Formate + Glutathione (R00527, EC 3.1.2.12). Catalysed by S-formylglutathione hydrolase: AFK65_13280.
* Formaldehyde => Formate. S-(Hydroxymethyl)glutathione + NAD+ <=> S-Formylglutathione + NADH + H+ (R06983, EC 1.1.1.284). Catalysed by S-(hydroxymethyl)glutathione dehydrogenase / alcohol dehydrogenase: AFK65_10605.

This pathway is Carbon metabolism - Cronobacter universalis.
KEGG pathway cui01200
Class: Pathway map

Carbon metabolism is the most basic aspect of life. This map presents an overall view of central carbon metabolism, where the number of carbons is shown for each compound denoted by a circle, excluding a cofactor (CoA, CoM, THF, or THMPT) that is replaced by an asterisk. The map contains carbon utilization pathways of glycolysis (map00010), pentose phosphate pathway (map00030), and citrate cycle (map00020), and six known carbon fixation pathways (map00710 and map00720) as well as some pathways of methane metabolism (map00680). The six carbon fixation pathways are: (1) reductive pentose phosphate cycle (Calvin cycle) in plants and cyanobacteria that perform oxygenic photosynthesis, (2) reductive citrate cycle in photosynthetic green sulfur bacteria and some chemolithoautotrophs, (3) 3-hydroxypropionate bi-cycle in photosynthetic green nonsulfur bacteria, two variants of 4-hydroxybutyrate pathways in Crenarchaeota called (4) hydroxypropionate-hydroxybutyrate cycle and (5) dicarboxylate-hydroxybutyrate cycle, and (6) reductive acetyl-CoA pathway in methanogenic bacteria.

## Modules complete in this genome
* Serine biosynthesis, glycerate-3P => serine (M00020)
* Cysteine biosynthesis, serine => cysteine (M00021)
* Citrate cycle, first carbon oxidation, oxaloacetate => 2-oxoglutarate (M00010)
* Citrate cycle, second carbon oxidation, 2-oxoglutarate => oxaloacetate (M00011)
* Glyoxylate cycle (M00012)
* Glycolysis, core module involving three-carbon compounds (M00002)
* Pentose phosphate pathway (Pentose phosphate cycle) (M00004)
* PRPP biosynthesis, ribose-5P => PRPP (M00005)
* Pentose phosphate pathway, oxidative phase, glucose-6P => ribulose-5P (M00006)
* Glycolysis (Embden-Meyerhof pathway), glucose => pyruvate (M00001)
* Pentose phosphate pathway, non-oxidative phase, fructose-6P => ribose-5P (M00007)
* Entner-Doudoroff pathway, glucose-6P => glyceraldehyde-3P + pyruvate (M00008)
* Citrate cycle (TCA cycle, Krebs cycle) (M00009)
* Glycine cleavage system (M00621)
* Phosphate acetyltransferase-acetate kinase pathway, acetyl-CoA => acetate (M00579)
* CAM (Crassulacean acid metabolism), dark (M00168)
* Pyruvate oxidation, pyruvate => acetyl-CoA (M00307)
